Pathway: Lysine biosynthesis - Burkholderia pseudomallei NCTC 13179
KEGG pathway bpk00300
Organism: Burkholderia pseudomallei NCTC 13179 (Prokaryotes > Bacteria > Betaproteobacteria > Burkholderia)
The steps and any description are KEGG's general ones. This genome's genes are matched to them by orthology.
Class: Metabolism > Amino acid metabolism

Lysine biosynthesis, succinyl-DAP pathway, aspartate => lysine (module M00016, complete in this genome)
(1) L-Aspartate => 4-Phospho-L-aspartate. ATP + L-Aspartate <=> ADP + 4-Phospho-L-aspartate (R00480, EC 2.7.2.4). Catalysed by aspartate kinase: BBK_2719.
(2) 4-Phospho-L-aspartate => L-Aspartate 4-semialdehyde. L-Aspartate 4-semialdehyde + Orthophosphate + NADP+ <=> 4-Phospho-L-aspartate + NADPH + H+ (R02291, EC 1.2.1.11). Catalysed by aspartate-semialdehyde dehydrogenase: asd (BBK_4420).
(3) L-Aspartate 4-semialdehyde => (2S,4S)-4-Hydroxy-2,3,4,5-tetrahydrodipicolinate. L-Aspartate 4-semialdehyde + Pyruvate <=> (2S,4S)-4-Hydroxy-2,3,4,5-tetrahydrodipicolinate + H2O (R10147, EC 4.3.3.7). Catalysed by 4-hydroxy-tetrahydrodipicolinate synthase: dapA (BBK_2700), BBK_566, dapA (BBK_1117).
(4) (2S,4S)-4-Hydroxy-2,3,4,5-tetrahydrodipicolinate => 2,3,4,5-Tetrahydrodipicolinate. 2,3,4,5-Tetrahydrodipicolinate + NAD+ + H2O <=> (2S,4S)-4-Hydroxy-2,3,4,5-tetrahydrodipicolinate + NADH + H+ (R04198, EC 1.17.1.8). Catalysed by 4-hydroxy-tetrahydrodipicolinate reductase: dapB (BBK_1981). Alternatively: 2,3,4,5-Tetrahydrodipicolinate + NADP+ + H2O <=> (2S,4S)-4-Hydroxy-2,3,4,5-tetrahydrodipicolinate + NADPH + H+ (R04199, EC 1.17.1.8). Catalysed by 4-hydroxy-tetrahydrodipicolinate reductase: dapB.
(5) 2,3,4,5-Tetrahydrodipicolinate => N-Succinyl-2-L-amino-6-oxoheptanedioate. Succinyl-CoA + 2,3,4,5-Tetrahydrodipicolinate + H2O <=> CoA + N-Succinyl-2-L-amino-6-oxoheptanedioate (R04365, EC 2.3.1.117). Catalysed by 2,3,4,5-tetrahydropyridine-2,6-dicarboxylate N-succinyltransferase: dapD (BBK_2794).
(6) N-Succinyl-2-L-amino-6-oxoheptanedioate <=> N-Succinyl-LL-2,6-diaminoheptanedioate. N-Succinyl-LL-2,6-diaminoheptanedioate + 2-Oxoglutarate <=> N-Succinyl-2-L-amino-6-oxoheptanedioate + L-Glutamate (R04475, EC 2.6.1.17). Catalysed by acetylornithine/N-succinyldiaminopimelate aminotransferase: argD (BBK_576); N-succinyldiaminopimelate aminotransferase: dapC (BBK_2795).
(7) N-Succinyl-LL-2,6-diaminoheptanedioate => LL-2,6-Diaminoheptanedioate. N-Succinyl-LL-2,6-diaminoheptanedioate + H2O <=> Succinate + LL-2,6-Diaminoheptanedioate (R02734, EC 3.5.1.18). Catalysed by succinyl-diaminopimelate desuccinylase: dapE (BBK_2792).
(8) LL-2,6-Diaminoheptanedioate <=> meso-2,6-Diaminoheptanedioate (R02735, EC 5.1.1.7). Catalysed by diaminopimelate epimerase: dapF (BBK_1259).
(9) meso-2,6-Diaminoheptanedioate => L-Lysine. meso-2,6-Diaminoheptanedioate <=> L-Lysine + CO2 (R00451, EC 4.1.1.20). Catalysed by diaminopimelate decarboxylase: BBK_976, lysA (BBK_1698), BBK_5513.

Further reactions
* 2-Oxoadipate <=> L-2-Aminoadipate. L-2-Aminoadipate + 2-Oxoglutarate <=> 2-Oxoadipate + L-Glutamate (R01939, EC 2.6.1.39). Catalysed by 2-aminoadipate transaminase: BBK_432, BBK_4077.
* meso-2,6-Diaminoheptanedioate => UDP-N-acetylmuramoyl-L-alanyl-gamma-D-glutamyl-meso-2,6-diaminopimelate. ATP + UDP-N-acetylmuramoyl-L-alanyl-D-glutamate + meso-2,6-Diaminoheptanedioate <=> ADP + Orthophosphate + UDP-N-acetylmuramoyl-L-alanyl-gamma-D-glutamyl-meso-2,6-diaminopimelate (R02788, EC 6.3.2.13). Catalysed by UDP-N-acetylmuramoyl-L-alanyl-D-glutamate--2,6-diaminopimelate ligase: murE (BBK_1888).
* UDP-N-acetylmuramoyl-L-alanyl-gamma-D-glutamyl-meso-2,6-diaminopimelate => UDP-N-acetylmuramoyl-L-alanyl-D-glutamyl-6-carboxy-L-lysyl-D-alanyl-D-alanine. ATP + UDP-N-acetylmuramoyl-L-alanyl-gamma-D-glutamyl-meso-2,6-diaminopimelate + D-Alanyl-D-alanine <=> ADP + Orthophosphate + UDP-N-acetylmuramoyl-L-alanyl-D-glutamyl-6-carboxy-L-lysyl-D-alanyl-D-alanine (R04617, EC 6.3.2.10). Catalysed by UDP-N-acetylmuramoyl-tripeptide--D-alanyl-D-alanine ligase: murF (BBK_1889).
* L-Homoserine <=> L-Aspartate 4-semialdehyde. L-Homoserine + NAD+ <=> L-Aspartate 4-semialdehyde + NADH + H+ (R01773, EC 1.1.1.3). Catalysed by homoserine dehydrogenase: BBK_2974.
* L-Homoserine <=> L-Aspartate 4-semialdehyde. L-Homoserine + NADP+ <=> L-Aspartate 4-semialdehyde + NADPH + H+ (R01775, EC 1.1.1.3). Catalysed by homoserine dehydrogenase: BBK_2974.

Modules complete in this genome
* Lysine biosynthesis, succinyl-DAP pathway, aspartate => lysine (M00016)
